Metabolic pathways - Thalassospira sp. B30-1 (part 4 of 4)
KEGG pathway thad01100
Organism: Thalassospira sp. B30-1 (Prokaryotes > Bacteria > Alphaproteobacteria > Thalassospira)
The steps and any description are KEGG's general ones. This genome's genes are matched to them by orthology.
Only part of this genome's gene assignments is listed here.

Further reactions
dGTP <=> dGMP. dGTP + H2O <=> dGMP + Diphosphate (R01855, EC 3.6.1.-). Catalysed by XTP/dITP diphosphohydrolase: rdgB (IT971_20995).
Deoxyguanosine <=> dGMP. dGMP + H2O <=> Deoxyguanosine + Orthophosphate (R01968, EC 3.1.3.5). Catalysed by 5'/3'-nucleotidase: surE.
Tetrahydrofolate <=> 10-Formyltetrahydrofolate. 10-Formyltetrahydrofolate + H2O <=> Formate + Tetrahydrofolate (R00944, EC 3.5.1.10). Catalysed by formyltetrahydrofolate deformylase: purU (IT971_00600), purU (IT971_13640).
Tetrahydrofolate <=> 5,10-Methenyltetrahydrofolate. 5'-Phosphoribosylglycinamide + 5,10-Methenyltetrahydrofolate + H2O <=> 5'-Phosphoribosyl-N-formylglycinamide + Tetrahydrofolate (R04326, EC 2.1.2.2). Catalysed by phosphoribosylglycinamide formyltransferase 1: IT971_06270.
AMP <=> Adenine. AMP + H2O <=> Adenine + D-Ribose 5-phosphate (R00182, EC 3.2.2.4). Catalysed by AMP nucleosidase: IT971_02700.
ATP <=> AMP. ATP + H2O <=> AMP + Diphosphate (R00087, EC 3.6.1.9). Catalysed by nucleoside triphosphate diphosphatase: mazG.
ATP <=> 3',5'-Cyclic AMP. ATP <=> 3',5'-Cyclic AMP + Diphosphate (R00089, EC 4.6.1.1). Catalysed by adenylate cyclase: IT971_22210.
dATP <=> dADP. dATP + Pyruvate <=> dADP + Phosphoenolpyruvate (R01138, EC 2.7.1.40). Catalysed by pyruvate kinase: pyk.
dADP <=> dAMP. ATP + dAMP <=> ADP + dADP (R01547, EC 2.7.4.3). Catalysed by adenylate kinase: IT971_05885.
dAMP <=> Deoxyadenosine. dAMP + H2O <=> Deoxyadenosine + Orthophosphate (R02088, EC 3.1.3.5). Catalysed by 5'/3'-nucleotidase: surE.
Cob(I)yrinate a,c diamide <=> Adenosyl cobyrinate a,c diamide. Cob(I)yrinate a,c diamide + ATP <=> Adenosyl cobyrinate a,c diamide + Triphosphate (R05220, EC 2.5.1.17). Catalysed by cob(I)alamin adenosyltransferase: cobO.
IMP <=> Hypoxanthine. IMP + Diphosphate <=> Hypoxanthine + 5-Phospho-alpha-D-ribose 1-diphosphate (R01132, EC 2.4.2.8). Catalysed by hypoxanthine phosphoribosyltransferase: hpt.
Dimethylallyl diphosphate <=> tRNA containing 6-isopentenyladenosine. Dimethylallyl diphosphate + tRNA adenine <=> Diphosphate + tRNA containing 6-isopentenyladenosine (R01122, EC 2.5.1.75). Catalysed by tRNA dimethylallyltransferase: miaA (IT971_16060).
D-Fructose 1-phosphate <=> Glycerone phosphate. D-Fructose 1-phosphate <=> Glycerone phosphate + D-Glyceraldehyde (R02568, EC 4.1.2.13). Catalysed by fructose-bisphosphate aldolase, class II: fbaA.
D-Mannose <=> D-Mannose 6-phosphate. Protein N(pi)-phospho-L-histidine + D-Mannose <=> Protein histidine + D-Mannose 6-phosphate (R02630, EC 2.7.1.191). Catalysed by mannose PTS system EIIA component: IT971_00270.
beta-D-Glucose <=> beta-D-Glucose 6-phosphate. ATP + beta-D-Glucose <=> ADP + beta-D-Glucose 6-phosphate (R01600, EC 2.7.1.2). Catalysed by glucokinase: glk.
CTP <=> CMP. CTP + H2O <=> CMP + Diphosphate (R00515, EC 3.6.1.9). Catalysed by nucleoside triphosphate diphosphatase: mazG.
CMP <=> Cytidine. CMP + H2O <=> Cytidine + Orthophosphate (R00511, EC 3.1.3.5). Catalysed by 5'/3'-nucleotidase: surE.
Cytidine <=> Uridine. Cytidine + H2O <=> Uridine + Ammonia (R01878, EC 3.5.4.5). Catalysed by cytidine deaminase: cdd (IT971_09620).
Chitobiose <=> N-Acetyl-D-glucosamine. Chitobiose + H2O <=> 2 N-Acetyl-D-glucosamine (R00022, EC 3.2.1.52). Catalysed by beta-N-acetylhexosaminidase: nagZ (IT971_09925).
alpha-D-Ribose 1-phosphate <=> D-Ribose 5-phosphate (R01057, EC 5.4.2.7). Catalysed by phosphopentomutase: IT971_10210.
UMP <=> UTP. UTP + H2O <=> UMP + Diphosphate (R00662, EC 3.6.1.9). Catalysed by nucleoside triphosphate diphosphatase: mazG.
UMP <=> Uridine. UMP + H2O <=> Uridine + Orthophosphate (R00963, EC 3.1.3.5). Catalysed by 5'/3'-nucleotidase: surE.
UMP <=> Uracil. UMP + Diphosphate <=> Uracil + 5-Phospho-alpha-D-ribose 1-diphosphate (R00966, EC 2.4.2.9). Catalysed by uracil phosphoribosyltransferase: upp (IT971_12055).
Thiamin diphosphate <=> Thiamin triphosphate. Thiamin diphosphate + ADP <=> Thiamin triphosphate + AMP (R11319, EC 2.7.4.3). Catalysed by adenylate kinase: IT971_05885.
myo-Inositol <=> 2,4,6/3,5-Pentahydroxycyclohexanone. myo-Inositol + NAD+ <=> 2,4,6/3,5-Pentahydroxycyclohexanone + NADH + H+ (R01183, EC 1.1.1.18). Catalysed by myo-inositol 2-dehydrogenase / D-chiro-inositol 1-dehydrogenase: iolG (IT971_14470).
2,4,6/3,5-Pentahydroxycyclohexanone <=> 3D-3,5/4-Trihydroxycyclohexane-1,2-dione. 2,4,6/3,5-Pentahydroxycyclohexanone <=> 3D-3,5/4-Trihydroxycyclohexane-1,2-dione + H2O (R02782, EC 4.2.1.44). Catalysed by inosose dehydratase: iolE (IT971_14480).
Menaquinone <=> Menaquinol. Menaquinone + H+ + NADH <=> Menaquinol + NAD+ (R02964, EC 1.6.5.2). Catalysed by NAD(P)H dehydrogenase (quinone): wrbA (IT971_03820).
4-Hydroxybenzoate <=> 3,4-Dihydroxybenzoate. 4-Hydroxybenzoate + Oxygen + NADPH + H+ <=> 3,4-Dihydroxybenzoate + NADP+ + H2O (R01298, EC 1.14.13.2). Catalysed by p-hydroxybenzoate 3-monooxygenase: pobA (IT971_11805).
2-Polyprenyl-6-methoxy-1,4-benzoquinone <=> 2-Polyprenyl-3-methyl-6-methoxy-1,4-benzoquinone. 2-Polyprenyl-6-methoxy-1,4-benzoquinone + S-Adenosyl-L-methionine <=> 2-Polyprenyl-3-methyl-6-methoxy-1,4-benzoquinone + S-Adenosyl-L-homocysteine (R08774). Catalysed by demethylmenaquinone methyltransferase / 2-methoxy-6-polyprenyl-1,4-benzoquinol methylase: ubiE.
Links Ubiquinol and Ubiquinone. 2 Ubiquinol + Oxygen + 4 H+ <=> 2 Ubiquinone + 2 H2O + 4 H+ (R11325, EC 7.1.1.7). Catalysed by cytochrome bd ubiquinol oxidase subunit II: cydB (IT971_13415).
Links Ubiquinol and Ubiquinone. 2 Ubiquinol + Oxygen + 8 H+ <=> 2 Ubiquinone + 2 H2O + 8 H+ (R11335, EC 7.1.1.3). Catalysed by cytochrome o ubiquinol oxidase subunit I: cyoB (IT971_04910).
UDP-N-acetylmuramoyl-L-alanyl-gamma-D-glutamyl-meso-2,6-diaminopimelate <=> UDP-N-acetylmuramoyl-L-alanyl-D-glutamyl-6-carboxy-L-lysyl-D-alanyl-D-alanine. ATP + UDP-N-acetylmuramoyl-L-alanyl-gamma-D-glutamyl-meso-2,6-diaminopimelate + D-Alanyl-D-alanine <=> ADP + Orthophosphate + UDP-N-acetylmuramoyl-L-alanyl-D-glutamyl-6-carboxy-L-lysyl-D-alanyl-D-alanine (R04617, EC 6.3.2.10). Catalysed by UDP-N-acetylmuramoyl-tripeptide--D-alanyl-D-alanine ligase: murF (IT971_16685).
Undecaprenyl-diphospho-N-acetylmuramoyl-L-alanyl-D-glutamyl-meso-2,6-diaminopimeloyl-D-alanyl-D-alanine <=> Undecaprenyl-diphospho-N-acetylmuramoyl-(N-acetylglucosamine)-L-alanyl-D-glutamyl-meso-2,6-diaminopimeloyl-D-alanyl-D-alanine. Undecaprenyl-diphospho-N-acetylmuramoyl-L-alanyl-D-glutamyl-meso-2,6-diaminopimeloyl-D-alanyl-D-alanine + UDP-N-acetyl-alpha-D-glucosamine <=> Undecaprenyl-diphospho-N-acetylmuramoyl-(N-acetylglucosamine)-L-alanyl-D-glutamyl-meso-2,6-diaminopimeloyl-D-alanyl-D-alanine + UDP (R05032, EC 2.4.1.227). Catalysed by UDP-N-acetylglucosamine--N-acetylmuramyl-(pentapeptide) pyrophosphoryl-undecaprenol N-acetylglucosamine transferase: murG (IT971_16745).
UDP-glucose <=> D-Glucose 1-phosphate. UDP-glucose + H2O <=> UMP + D-Glucose 1-phosphate (R00287, EC 3.6.1.9). Catalysed by nucleoside triphosphate diphosphatase: mazG.
Sucrose <=> D-Glucose + D-Fructose. Sucrose + H2O <=> D-Fructose + D-Glucose (R00801, EC 3.2.1.20). Catalysed by alpha-glucosidase: IT971_05495.
Cellobiose <=> D-Glucose. Cellobiose + H2O <=> 2 D-Glucose (R00306, EC 3.2.1.21). Catalysed by beta-glucosidase: IT971_21735.
Cellodextrin <=> Cellobiose. Cellodextrin + (n-2) H2O <=> (n-2) D-Glucose + Cellobiose (R02887, EC 3.2.1.21). Catalysed by beta-glucosidase: IT971_21735.
beta-D-Glucoside <=> D-Glucose. beta-D-Glucoside + H2O <=> D-Glucose + ROH (R03527, EC 3.2.1.21). Catalysed by beta-glucosidase: IT971_21735.
D-Glucuronolactone <=> D-Glucarate. D-Glucuronolactone + NAD+ + 2 H2O <=> D-Glucarate + NADH + H+ (R02957, EC 1.2.1.3). Catalysed by aldehyde dehydrogenase (NAD+): IT971_10750.
5-Dehydro-4-deoxy-D-glucarate <=> 2,5-Dioxopentanoate. 5-Dehydro-4-deoxy-D-glucarate <=> 2,5-Dioxopentanoate + H2O + CO2 (R02279, EC 4.2.1.41). Catalysed by 5-dehydro-4-deoxyglucarate dehydratase: kdgD (IT971_14005).
O-Succinyl-L-homoserine <=> L-Homocysteine. O-Succinyl-L-homoserine + Hydrogen sulfide <=> L-Homocysteine + Succinate (R01288, EC 2.5.1.-). Catalysed by O-succinylhomoserine sulfhydrylase: metZ (IT971_00640).
Indole-3-acetaldehyde <=> Indole-3-acetate. Indole-3-acetaldehyde + NAD+ + H2O <=> Indole-3-acetate + NADH + H+ (R02678, EC 1.2.1.3). Catalysed by aldehyde dehydrogenase (NAD+): IT971_10750.
L-Formylkynurenine <=> Formylanthranilate. L-Formylkynurenine + H2O <=> Formylanthranilate + L-Alanine (R03936, EC 3.7.1.3). Catalysed by kynureninase: kynU.
Anthranilate <=> L-Kynurenine. L-Kynurenine + H2O <=> Anthranilate + L-Alanine (R00987, EC 3.7.1.3). Catalysed by kynureninase: kynU.
3-Hydroxyanthranilate <=> Cinnavalininate. 2 3-Hydroxyanthranilate + 4 Oxygen <=> Cinnavalininate + 2 Superoxide + 2 Hydrogen peroxide + 2 H+ (R02670, EC 1.11.1.21). Catalysed by catalase-peroxidase: katG.
Nicotinate D-ribonucleotide <=> Nicotinate. Nicotinate D-ribonucleotide + Diphosphate + ADP + Orthophosphate <=> Nicotinate + 5-Phospho-alpha-D-ribose 1-diphosphate + ATP + H2O + H+ (R01724, EC 6.3.4.21). Catalysed by nicotinate phosphoribosyltransferase: pncB (IT971_19080).
Nicotinate D-ribonucleotide <=> Deamino-NAD+. Deamino-NAD+ + H2O <=> AMP + Nicotinate D-ribonucleotide (R03004, EC 3.6.1.22, 3.6.1.9). Catalysed by NAD+ diphosphatase: nudC (IT971_00430); nucleoside triphosphate diphosphatase: mazG.
Nicotinate D-ribonucleotide <=> Nicotinate D-ribonucleoside. Nicotinate D-ribonucleotide + H2O <=> Nicotinate D-ribonucleoside + Orthophosphate (R03346, EC 3.1.3.5). Catalysed by 5'/3'-nucleotidase: surE.
dGDP <=> dGTP. dGTP + Pyruvate <=> dGDP + Phosphoenolpyruvate (R01858, EC 2.7.1.40). Catalysed by pyruvate kinase: pyk.
dGDP <=> dGMP. ATP + dGMP <=> ADP + dGDP (R02090, EC 2.7.4.8). Catalysed by guanylate kinase: gmk.
L-Alanine <=> Pyruvate. L-Alanine + NAD+ + H2O <=> Pyruvate + Ammonia + NADH + H+ (R00396, EC 1.4.1.1). Catalysed by alanine dehydrogenase: ald (IT971_07020).
L-Alanine <=> D-Alanine (R00401, EC 5.1.1.1). Catalysed by alanine racemase: alr (IT971_13020).
Formate <=> CO2. Formate + NAD+ <=> H+ + CO2 + NADH (R00519, EC 1.17.1.9). Catalysed by formate dehydrogenase major subunit: fdhF (IT971_14140); formate dehydrogenase iron-sulfur subunit: IT971_14145.
Indole <=> L-Tryptophan. L-Serine + Indole <=> L-Tryptophan + H2O (R00674, EC 4.2.1.20). Catalysed by tryptophan synthase alpha chain: IT971_20835.
Pyridoxal phosphate <=> Pyridoxamine phosphate. Pyridoxamine phosphate + H2O + Oxygen <=> Pyridoxal phosphate + Ammonia + Hydrogen peroxide (R00277, EC 1.4.3.5). Catalysed by pyridoxamine 5'-phosphate oxidase: pdxH.
2-Dehydro-3-deoxy-D-gluconate <=> (4S)-4,6-Dihydroxy-2,5-dioxohexanoate. 2-Dehydro-3-deoxy-D-gluconate + NAD+ <=> (4S)-4,6-Dihydroxy-2,5-dioxohexanoate + NADH + H+ (R01542, EC 1.1.1.127). Catalysed by 2-dehydro-3-deoxy-D-gluconate 5-dehydrogenase: kduD (IT971_14535).
Thymine <=> Thymidine. Thymidine + Orthophosphate <=> Thymine + 2-Deoxy-D-ribose 1-phosphate (R01570, EC 2.4.2.4). Catalysed by thymidine phosphorylase: deoA (IT971_09630).
dTTP <=> dTMP. dTTP + H2O <=> dTMP + Diphosphate (R11323, EC 3.6.1.9). Catalysed by nucleoside triphosphate diphosphatase: mazG.
Thymidine <=> dTMP. dTMP + H2O <=> Thymidine + Orthophosphate (R01569, EC 3.1.3.5). Catalysed by 5'/3'-nucleotidase: surE.
(S)-Allantoin <=> (R)(-)-Allantoin (R03925, EC 5.1.99.3). Catalysed by allantoin racemase: IT971_20575.
Urea <=> HCO3-. Urea + 2 H2O <=> HCO3- + 2 Ammonia (R13420, EC 3.5.1.5). Catalysed by urease subunit alpha: ureC (IT971_19440).
Maltose <=> D-Glucose. Maltose + H2O <=> 2 D-Glucose (R00028, EC 3.2.1.20). Catalysed by alpha-glucosidase: IT971_05495.
Naringenin <=> Naringenin 7-O-beta-D-glucoside. Naringenin 7-O-beta-D-glucoside + H2O <=> Naringenin + beta-D-Glucose (R13081, EC 3.2.1.21). Catalysed by beta-glucosidase: IT971_21735.
(2R)-3-Sulfolactate <=> 3-Sulfopyruvate. (2R)-3-Sulfolactate + NADP+ <=> 3-Sulfopyruvate + NADPH + H+ (R07137, EC 1.1.1.338). Catalysed by (2R)-3-sulfolactate dehydrogenase (NADP+): IT971_00770.
(S)-4-Hydroxymandelonitrile <=> Dhurrin. Dhurrin + H2O <=> (S)-4-Hydroxymandelonitrile + beta-D-Glucose (R10035, EC 3.2.1.21). Catalysed by beta-glucosidase: IT971_21735.
Reduced FMN <=> Dimethylbenzimidazole. Reduced FMN + Oxygen <=> Dimethylbenzimidazole + D-Erythrose 4-phosphate + H2O (R09083, EC 1.13.11.79). Catalysed by 5,6-dimethylbenzimidazole synthase: bluB (IT971_19140).
Formaldehyde <=> Formate. Formaldehyde + NAD+ + H2O <=> Formate + NADH + H+ (R00604, EC 1.2.1.46). Catalysed by glutathione-independent formaldehyde dehydrogenase: fdhA (IT971_13650).
S-(Hydroxymethyl)glutathione <=> S-Formylglutathione. S-(Hydroxymethyl)glutathione + NAD+ <=> S-Formylglutathione + NADH + H+ (R06983, EC 1.1.1.284). Catalysed by S-(hydroxymethyl)glutathione dehydrogenase / alcohol dehydrogenase: IT971_19400.
S-Formylglutathione <=> Formate. S-Formylglutathione + H2O <=> Formate + Glutathione (R00527, EC 3.1.2.12). Catalysed by S-formylglutathione hydrolase: fghA (IT971_19405).
5-Oxoproline <=> L-Glutamate. ATP + 5-Oxoproline + 2 H2O <=> ADP + Orthophosphate + L-Glutamate (R00251, EC 3.5.2.9). Catalysed by 5-oxoprolinase (ATP-hydrolysing): IT971_16560.
4-Aminobutyraldehyde <=> 4-Aminobutanoate. 4-Aminobutyraldehyde + NADP+ + H2O <=> 4-Aminobutanoate + NADPH + H+ (R01986, EC 1.2.1.3). Catalysed by aldehyde dehydrogenase (NAD+): IT971_10750.
4-Aminobutyraldehyde <=> 4-Aminobutanoate. 4-Aminobutyraldehyde + NAD+ + H2O <=> 4-Aminobutanoate + NADH + H+ (R02549, EC 1.2.1.3). Catalysed by aldehyde dehydrogenase (NAD+): IT971_10750.
3,4-Dihydroxymandelaldehyde <=> 3,4-Dihydroxyphenylethyleneglycol. 3,4-Dihydroxyphenylethyleneglycol + NAD+ <=> 3,4-Dihydroxymandelaldehyde + NADH + H+ (R04880, EC 1.1.1.1). Catalysed by S-(hydroxymethyl)glutathione dehydrogenase / alcohol dehydrogenase: IT971_19400; alcohol dehydrogenase, propanol-preferring: adhP.
L-Glutamate 5-semialdehyde <=> L-Glutamate. L-Glutamate 5-semialdehyde + NAD+ + H2O <=> L-Glutamate + NADH + H+ (R00245, EC 1.2.1.88). Catalysed by RHH-type transcriptional regulator, proline utilization regulon repressor / proline dehydrogenase / delta 1-pyrroline-5-carboxylate dehydrogenase: putA.
3'-Phosphoadenylyl sulfate <=> Adenylyl sulfate. 3'-Phosphoadenylyl sulfate + H2O <=> Adenylyl sulfate + Orthophosphate (R00508, EC 3.1.3.7). Catalysed by 3'(2'), 5'-bisphosphate nucleotidase: cysQ (IT971_06070).
sn-Glycerol 3-phosphate <=> Glycerol. ATP + Glycerol <=> ADP + sn-Glycerol 3-phosphate (R00847, EC 2.7.1.30). Catalysed by glycerol kinase: glpK (IT971_13730).
sn-Glycerol 3-phosphate <=> Glycerone phosphate. sn-Glycerol 3-phosphate + FAD <=> Glycerone phosphate + FADH2 (R00848, EC 1.1.5.3). Catalysed by glycerol-3-phosphate dehydrogenase: glpD (IT971_02925), glpD (IT971_13370), glpD (IT971_13750).
sn-Glycerol 3-phosphate <=> 1-Acyl-sn-glycerol 3-phosphate. Acyl phosphate + sn-Glycerol 3-phosphate <=> 1-Acyl-sn-glycerol 3-phosphate + Orthophosphate (R12241, EC 2.3.1.275). Catalysed by acyl phosphate:glycerol-3-phosphate acyltransferase: plsY (IT971_09045).
N-Acetyl-D-glucosamine 6-phosphate <=> D-Glucosamine 6-phosphate. N-Acetyl-D-glucosamine 6-phosphate + H2O <=> D-Glucosamine 6-phosphate + Acetate (R02059, EC 3.5.1.25). Catalysed by N-acetylglucosamine-6-phosphate deacetylase: nagA (IT971_10060).
CDP-diacylglycerol <=> Phosphatidylglycerophosphate. CDP-diacylglycerol + sn-Glycerol 3-phosphate <=> CMP + Phosphatidylglycerophosphate (R01801, EC 2.7.8.5). Catalysed by CDP-diacylglycerol---glycerol-3-phosphate 3-phosphatidyltransferase: pgsA (IT971_18935).
D-Glucose 6-phosphate <=> D-Glucose. ATP + D-Glucose <=> ADP + D-Glucose 6-phosphate (R00299, EC 2.7.1.2). Catalysed by glucokinase: glk.
D-Glucose 6-phosphate <=> D-Fructose 6-phosphate (R00771, EC 5.3.1.9). Catalysed by glucose-6-phosphate isomerase: pgi.
Cys-Gly <=> Glycine + L-Cysteine. Cys-Gly + H2O <=> L-Cysteine + Glycine (R00899, EC 3.4.11.2, 3.4.13.-). Catalysed by aminopeptidase N: pepN (IT971_12110); dipeptidase D: IT971_08545.
R-S-Cysteinylglycine <=> S-Substituted L-cysteine. R-S-Cysteinylglycine + H2O <=> S-Substituted L-cysteine + Glycine (R04951, EC 3.4.11.2, 3.4.13.-). Catalysed by aminopeptidase N: pepN; dipeptidase D: IT971_08545.
Glutathione disulfide <=> Glutathione. 2 Glutathione + NADP+ <=> Glutathione disulfide + NADPH + H+ (R00115, EC 1.8.1.7). Catalysed by glutathione reductase (NADPH): gor (IT971_03090).
Glutathione <=> 5-Oxoproline + Cys-Gly. Glutathione <=> Cys-Gly + 5-Oxoproline (R11861, EC 4.3.2.7). Catalysed by glutathione-specific gamma-glutamylcyclotransferase: IT971_18885.
Peptide <=> L-Proline. Peptide + H2O <=> L-Proline + Peptide (R00135, EC 3.4.11.5). Catalysed by proline iminopeptidase: pip (IT971_18220).
ITP <=> IMP. ITP + H2O <=> IMP + Diphosphate (R00720, EC 3.6.1.66). Catalysed by XTP/dITP diphosphohydrolase: rdgB; nucleoside triphosphate diphosphatase: mazG.
ITP <=> IDP. ATP + IDP <=> ADP + ITP (R00722, EC 2.7.4.6). Catalysed by nucleoside-diphosphate kinase: ndk.
Ethanol <=> Acetaldehyde. Ethanol + NAD+ <=> Acetaldehyde + NADH + H+ (R00754, EC 1.1.1.1). Catalysed by S-(hydroxymethyl)glutathione dehydrogenase / alcohol dehydrogenase: IT971_19400; alcohol dehydrogenase, propanol-preferring: adhP.
D-Ribose <=> D-Ribose 5-phosphate. ATP + D-Ribose <=> ADP + D-Ribose 5-phosphate (R01051, EC 2.7.1.15). Catalysed by ribokinase: rbsK (IT971_18800).
Acyl-[acyl-carrier protein] <=> trans-2,3-Dehydroacyl-[acyl-carrier protein]. Acyl-[acyl-carrier protein] + NADP+ <=> trans-2,3-Dehydroacyl-[acyl-carrier protein] + NADPH + H+ (R01404, EC 1.3.1.10). Catalysed by enoyl-[acyl-carrier protein] reductase I: fabI.
Cob(I)alamin <=> Cobamide coenzyme. ATP + Cob(I)alamin <=> Triphosphate + Cobamide coenzyme (R01492, EC 2.5.1.17). Catalysed by cob(I)alamin adenosyltransferase: cobO.
Deoxycytidine <=> dCMP. dCMP + H2O <=> Deoxycytidine + Orthophosphate (R01664, EC 3.1.3.5). Catalysed by 5'/3'-nucleotidase: surE.
Pyridoxal <=> Pyridoxamine. Pyridoxamine + H2O + Oxygen <=> Pyridoxal + Ammonia + Hydrogen peroxide (R01710, EC 1.4.3.5). Catalysed by pyridoxamine 5'-phosphate oxidase: pdxH.
Pyridoxal <=> Pyridoxine. Pyridoxine + Oxygen <=> Pyridoxal + Hydrogen peroxide (R01711, EC 1.4.3.5). Catalysed by pyridoxamine 5'-phosphate oxidase: pdxH.
(R)-S-Lactoylglutathione <=> (R)-Lactate. (R)-S-Lactoylglutathione + H2O <=> Glutathione + (R)-Lactate (R01736, EC 3.1.2.6). Catalysed by hydroxyacylglutathione hydrolase: gloB (IT971_17720).
Imidazole-4-acetaldehyde <=> Imidazole-4-acetate. Imidazole-4-acetaldehyde + NAD+ + H2O <=> Imidazole-4-acetate + NADH + H+ (R04065, EC 1.2.1.3). Catalysed by aldehyde dehydrogenase (NAD+): IT971_10750.
Nicotinamide-beta-riboside <=> Nicotinamide D-ribonucleotide. Nicotinamide D-ribonucleotide + H2O <=> Nicotinamide-beta-riboside + Orthophosphate (R02323, EC 3.1.3.5). Catalysed by 5'/3'-nucleotidase: surE.
Nicotinamide D-ribonucleotide <=> NAD+. NAD+ + H2O <=> AMP + Nicotinamide D-ribonucleotide (R00103, EC 3.6.1.22, 3.6.1.9). Catalysed by NAD+ diphosphatase: nudC; nucleoside triphosphate diphosphatase: mazG.
Deoxycytidine <=> Deoxyuridine. Deoxycytidine + H2O <=> Deoxyuridine + Ammonia (R02485, EC 3.5.4.5). Catalysed by cytidine deaminase: cdd.
Deoxyuridine <=> dUMP. dUMP + H2O <=> Deoxyuridine + Orthophosphate (R02102, EC 3.1.3.5). Catalysed by 5'/3'-nucleotidase: surE.
Deoxyuridine <=> Uracil. Deoxyuridine + Orthophosphate <=> Uracil + 2-Deoxy-D-ribose 1-phosphate (R02484, EC 2.4.2.4). Catalysed by thymidine phosphorylase: deoA.
beta-D-Fructose 6-phosphate <=> alpha-D-Glucose 6-phosphate. alpha-D-Glucose 6-phosphate <=> beta-D-Fructose 6-phosphate (R02740, EC 5.3.1.9). Catalysed by glucose-6-phosphate isomerase: pgi.
2-Deoxy-D-ribose 1-phosphate <=> 2-Deoxy-D-ribose 5-phosphate (R02749, EC 5.4.2.7). Catalysed by phosphopentomutase: IT971_10210.
2-Deoxy-D-ribose 5-phosphate <=> D-Glyceraldehyde 3-phosphate. 2-Deoxy-D-ribose 5-phosphate <=> D-Glyceraldehyde 3-phosphate + Acetaldehyde (R01066, EC 4.1.2.4). Catalysed by deoxyribose-phosphate aldolase: deoC (IT971_10215), deoC (IT971_18445).
2-Deoxy-D-ribose 5-phosphate <=> Deoxyribose. 2-Deoxy-D-ribose 5-phosphate + ADP <=> Deoxyribose + ATP (R02750, EC 2.7.1.15, 2.7.1.229). Catalysed by ribokinase: rbsK; deoxyribokinase: rbsK (IT971_18475).
3-Oxoacyl-[acyl-carrier protein] <=> (3R)-3-Hydroxyacyl-[acyl-carrier protein]. (3R)-3-Hydroxyacyl-[acyl-carrier protein] + NADP+ <=> 3-Oxoacyl-[acyl-carrier protein] + NADPH + H+ (R02767, EC 1.1.1.100). Catalysed by 3-oxoacyl-[acyl-carrier protein] reductase: fabG.
(3R)-3-Hydroxyacyl-[acyl-carrier protein] <=> trans-2,3-Dehydroacyl-[acyl-carrier protein]. (3R)-3-Hydroxyacyl-[acyl-carrier protein] <=> trans-2,3-Dehydroacyl-[acyl-carrier protein] + H2O (R10208, EC 4.2.1.59). Catalysed by 3-hydroxyacyl-[acyl-carrier-protein] dehydratase: fabZ.
UDP-N-acetylmuramoyl-L-alanyl-gamma-D-glutamyl-L-lysine <=> UDPMurNAc(oyl-L-Ala-D-gamma-Glu-L-Lys-D-Ala-D-Ala). ATP + UDP-N-acetylmuramoyl-L-alanyl-gamma-D-glutamyl-L-lysine + D-Alanyl-D-alanine <=> ADP + Orthophosphate + UDPMurNAc(oyl-L-Ala-D-gamma-Glu-L-Lys-D-Ala-D-Ala) (R04573, EC 6.3.2.10). Catalysed by UDP-N-acetylmuramoyl-tripeptide--D-alanyl-D-alanine ligase: murF.
MurAc(oyl-L-Ala-D-gamma-Glu-L-Lys-D-Ala-D-Ala)-diphospho-undecaprenol <=> Undecaprenyl-diphospho-N-acetylmuramoyl-(N-acetylglucosamine)-L-alanyl-gamma-D-glutamyl-L-lysyl-D-alanyl-D-alanine. MurAc(oyl-L-Ala-D-gamma-Glu-L-Lys-D-Ala-D-Ala)-diphospho-undecaprenol + UDP-N-acetyl-alpha-D-glucosamine <=> Undecaprenyl-diphospho-N-acetylmuramoyl-(N-acetylglucosamine)-L-alanyl-gamma-D-glutamyl-L-lysyl-D-alanyl-D-alanine + UDP (R05662, EC 2.4.1.227). Catalysed by UDP-N-acetylglucosamine--N-acetylmuramyl-(pentapeptide) pyrophosphoryl-undecaprenol N-acetylglucosamine transferase: murG.
XTP <=> Xanthosine 5'-phosphate. XTP + H2O <=> Xanthosine 5'-phosphate + Diphosphate (R02720, EC 3.6.1.66). Catalysed by XTP/dITP diphosphohydrolase: rdgB.
4-Trimethylammoniobutanal <=> 4-Trimethylammoniobutanoate. 4-Trimethylammoniobutanal + NAD+ + H2O <=> 4-Trimethylammoniobutanoate + NADH + H+ (R03283, EC 1.2.1.3). Catalysed by aldehyde dehydrogenase (NAD+): IT971_10750.
3-Carboxy-cis,cis-muconate <=> 3,4-Dihydroxybenzoate. 3,4-Dihydroxybenzoate + Oxygen <=> 3-Carboxy-cis,cis-muconate (R01631, EC 1.13.11.3). Catalysed by protocatechuate 3,4-dioxygenase, alpha subunit: pcaG (IT971_11675); protocatechuate 3,4-dioxygenase, beta subunit: pcaH (IT971_11680).
2',3'-Cyclic AMP <=> 3'-AMP. 2',3'-Cyclic AMP + H2O <=> 3'-AMP (R03537, EC 3.1.4.16). Catalysed by 2',3'-cyclic-nucleotide 2'-phosphodiesterase: IT971_06880.
3'-AMP <=> Adenosine. 3'-AMP + H2O <=> Adenosine + Orthophosphate (R01562, EC 3.1.3.6). Catalysed by 5'/3'-nucleotidase: surE.
2',3'-Cyclic UMP <=> 3'-UMP. 2',3'-Cyclic UMP + H2O <=> 3'-UMP (R03538, EC 3.1.4.16). Catalysed by 2',3'-cyclic-nucleotide 2'-phosphodiesterase: IT971_06880.
3'-UMP <=> Uridine. 3'-UMP + H2O <=> Uridine + Orthophosphate (R01877, EC 3.1.3.6). Catalysed by 5'/3'-nucleotidase: surE.
Cyanate <=> Carbamate. Cyanate + H+ + HCO3- <=> CO2 + Carbamate (R03546, EC 4.2.1.104). Catalysed by cyanate lyase: cynS (IT971_18745).
Carbamate <=> Carbamoyl phosphate. ATP + Carbamate <=> ADP + Carbamoyl phosphate (R01395, EC 6.3.5.5). Catalysed by carbamoyl-phosphate synthase large subunit: carB; carbamoyl-phosphate synthase small subunit: carA.
D-Allose 6-phosphate <=> D-Allulose 6-phosphate (R09030, EC 5.3.1.6). Catalysed by ribose 5-phosphate isomerase B: rpiB.
Phylloquinone <=> Phylloquinol. Phylloquinone + NADH + H+ <=> Phylloquinol + NAD+ (R03816, EC 1.6.5.2). Catalysed by NAD(P)H dehydrogenase (quinone): wrbA.
Glutaminyl-tRNA <=> L-Glutamyl-tRNA(Gln). Glutaminyl-tRNA + L-Glutamate + Orthophosphate + ADP <=> L-Glutamyl-tRNA(Gln) + L-Glutamine + ATP + H2O (R03905, EC 6.3.5.7). Catalysed by aspartyl-tRNA(Asn)/glutamyl-tRNA(Gln) amidotransferase subunit A: gatA (IT971_09080); aspartyl-tRNA(Asn)/glutamyl-tRNA(Gln) amidotransferase subunit B: gatB (IT971_09085); aspartyl-tRNA(Asn)/glutamyl-tRNA(Gln) amidotransferase subunit C: gatC (IT971_09075).
2',3'-Cyclic CMP <=> 3'-CMP. 2',3'-Cyclic CMP + H2O <=> 3'-CMP (R03929, EC 3.1.4.16). Catalysed by 2',3'-cyclic-nucleotide 2'-phosphodiesterase: IT971_06880.
3'-CMP <=> Cytidine. 3'-CMP + H2O <=> Cytidine + Orthophosphate (R02370, EC 3.1.3.6). Catalysed by 5'/3'-nucleotidase: surE.
2-Methylbut-2-enoyl-CoA <=> (S)-2-Methylbutanoyl-CoA. (S)-2-Methylbutanoyl-CoA + Acceptor <=> 2-Methylbut-2-enoyl-CoA + Reduced acceptor (R03172, EC 1.3.8.7). Catalysed by acyl-CoA dehydrogenase: IT971_14430.
5-Hydroxyindoleacetaldehyde <=> 5-Hydroxyindoleacetate. 5-Hydroxyindoleacetaldehyde + NAD+ + H2O <=> 5-Hydroxyindoleacetate + H+ + NADH (R04903, EC 1.2.1.3). Catalysed by aldehyde dehydrogenase (NAD+): IT971_10750.
L-Selenocystathionine <=> Selenohomocysteine. L-Selenocystathionine + H2O <=> Selenohomocysteine + Ammonia + Pyruvate (R04941, EC 4.4.1.13). Catalysed by cysteine-S-conjugate beta-lyase: metC.
Selenohomocysteine <=> L-Selenomethionine. Selenohomocysteine + 5-Methyltetrahydropteroyltri-L-glutamate <=> L-Selenomethionine + Tetrahydropteroyltri-L-glutamate (R09365, EC 2.1.1.13). Catalysed by 5-methyltetrahydrofolate--homocysteine methyltransferase: metH.
2',3'-Cyclic GMP <=> Guanosine 3'-phosphate. 2',3'-Cyclic GMP + H2O <=> Guanosine 3'-phosphate (R05135, EC 3.1.4.16). Catalysed by 2',3'-cyclic-nucleotide 2'-phosphodiesterase: IT971_06880.
Guanosine 3'-phosphate <=> Guanosine. Guanosine 3'-phosphate + H2O <=> Guanosine + Orthophosphate (R02148, EC 3.1.3.6). Catalysed by 5'/3'-nucleotidase: surE.
trans-3-Chloroacrylic acid <=> trans-3-Chloroallyl aldehyde. trans-3-Chloroallyl aldehyde + H2O <=> trans-3-Chloroacrylic acid + 2 H+ (R05237, EC 1.2.1.3). Catalysed by aldehyde dehydrogenase (NAD+): IT971_10750.
trans-3-Chloroallyl aldehyde <=> trans-3-Chloro-2-propene-1-ol. trans-3-Chloro-2-propene-1-ol + NAD+ <=> trans-3-Chloroallyl aldehyde + NADH + H+ (R05233, EC 1.1.1.1). Catalysed by S-(hydroxymethyl)glutathione dehydrogenase / alcohol dehydrogenase: IT971_19400; alcohol dehydrogenase, propanol-preferring: adhP.
cis-3-Chloroacrylic acid <=> cis-3-Chloroallyl aldehyde. cis-3-Chloroallyl aldehyde + H2O <=> cis-3-Chloroacrylic acid + 2 H+ (R05238, EC 1.2.1.3). Catalysed by aldehyde dehydrogenase (NAD+): IT971_10750.
cis-3-Chloroallyl aldehyde <=> cis-3-Chloro-2-propene-1-ol. cis-3-Chloro-2-propene-1-ol + NAD+ <=> cis-3-Chloroallyl aldehyde + NADH + H+ (R05234, EC 1.1.1.1). Catalysed by S-(hydroxymethyl)glutathione dehydrogenase / alcohol dehydrogenase: IT971_19400; alcohol dehydrogenase, propanol-preferring: adhP.
Chloroacetic acid <=> Chloroacetaldehyde. Chloroacetaldehyde + NAD+ + H2O <=> Chloroacetic acid + NADH + H+ (R05286, EC 1.2.1.3). Catalysed by aldehyde dehydrogenase (NAD+): IT971_10750.
cis-2-Chloro-4-carboxymethylenebut-2-en-1,4-olide <=> 2-Chloromaleylacetate. cis-2-Chloro-4-carboxymethylenebut-2-en-1,4-olide + H2O <=> 2-Chloromaleylacetate (R05511, EC 3.1.1.45). Catalysed by carboxymethylenebutenolidase: IT971_05970.
Cobalt-precorrin 3 <=> Cobalt-precorrin 4. Cobalt-precorrin 3 + S-Adenosyl-L-methionine <=> Cobalt-precorrin 4 + S-Adenosyl-L-homocysteine (R05809, EC 2.1.1.131). Catalysed by cobalt-precorrin 5A hydrolase / cobalt-factor III methyltransferase / precorrin-3B C17-methyltransferase: cobJ.
4-Fluoromuconolactone <=> 2-Maleylacetate. 4-Fluoromuconolactone + H2O <=> 2-Maleylacetate + Hydrofluoric acid (R08121, EC 3.1.1.45). Catalysed by carboxymethylenebutenolidase: IT971_05970.
1D-chiro-Inositol <=> 1-Keto-D-chiro-inositol. 1D-chiro-Inositol + NAD+ <=> 1-Keto-D-chiro-inositol + NADH + H+ (R09951, EC 1.1.1.369). Catalysed by myo-inositol 2-dehydrogenase / D-chiro-inositol 1-dehydrogenase: iolG.
Linamarin <=> Acetone cyanohydrin. Linamarin + H2O <=> Acetone cyanohydrin + beta-D-Glucose (R10040, EC 3.2.1.21). Catalysed by beta-glucosidase: IT971_21735.
gamma-L-Glutamyl-L-2-aminobutyrate <=> Ophthalmate. ATP + gamma-L-Glutamyl-L-2-aminobutyrate + Glycine <=> ADP + Orthophosphate + Ophthalmate (R10994, EC 6.3.2.3). Catalysed by glutathione synthase: gshB.
Acyl-[acyl-carrier protein] <=> Acyl phosphate. Acyl-[acyl-carrier protein] + Orthophosphate <=> Acyl phosphate + Acyl-carrier protein (R12240, EC 2.3.1.274). Catalysed by phosphate acyltransferase: plsX (IT971_10590).
Daidzin <=> Daidzein. Daidzin + H2O <=> Daidzein + beta-D-Glucose (R13051, EC 3.2.1.21). Catalysed by beta-glucosidase: IT971_21735.

Other genes on the map
ccoN (IT971_01520): cytochrome c oxidase cbb3-type subunit I [K00404; EC 7.1.1.9]
ccoO (IT971_01515): cytochrome c oxidase cbb3-type subunit II [K00405]
ccoP (IT971_01505): cytochrome c oxidase cbb3-type subunit III [K00406]
petA (IT971_17700): ubiquinol-cytochrome c reductase iron-sulfur subunit [K00411; EC 7.1.1.8]
atpC (IT971_01205): F-type H+-transporting ATPase subunit epsilon [K02114]
IT971_18610: cytochrome c oxidase assembly protein [K02258]
ctaD (IT971_18625): cytochrome c oxidase subunit I [K02274; EC 7.1.1.9]
coxB (IT971_18630): cytochrome c oxidase subunit II [K02275; EC 7.1.1.9]
IT971_00030: PBP1A family penicillin-binding protein [K05366; EC 2.4.99.28, 3.4.16.4]
pbpC (IT971_03110): penicillin-binding protein 1C [K05367; EC 2.4.99.28]
mrdA (IT971_05080): penicillin-binding protein 2 [K05515; EC 3.4.16.4]
IT971_12745: D-alanyl-D-alanine carboxypeptidase [K07258; EC 3.4.16.4]

Modules complete in this genome
Valine/isoleucine biosynthesis, pyruvate => valine / 2-oxobutanoate => isoleucine (M00019)
Cysteine biosynthesis, serine => cysteine (M00021)
Shikimate pathway, phosphoenolpyruvate + erythrose-4P => chorismate (M00022)
Tryptophan biosynthesis, chorismate => tryptophan (M00023)
Histidine biosynthesis, PRPP => histidine (M00026)
Ornithine biosynthesis, glutamate => ornithine (M00028)
Pyrimidine degradation, uracil => beta-alanine, thymine => 3-aminoisobutanoate (M00046)
De novo purine biosynthesis, PRPP + glutamine => IMP (M00048)
Adenine ribonucleotide biosynthesis, IMP => ADP,ATP (M00049)
Ectoine biosynthesis, aspartate => ectoine (M00033)
ADP-LDmanHep biosynthesis, sedoheptulose-7P => ADP-LDmanHep (M00064)
Histidine degradation, histidine => N-formiminoglutamate => glutamate (M00045)
Succinate dehydrogenase, prokaryotes (M00149)
Citrate cycle, first carbon oxidation, oxaloacetate => 2-oxoglutarate (M00010)
Citrate cycle, second carbon oxidation, 2-oxoglutarate => oxaloacetate (M00011)
Glycolysis, core module involving three-carbon compounds (M00002)
Gluconeogenesis, oxaloacetate => fructose-6P (M00003)
Glycolysis (Embden-Meyerhof pathway), glucose => pyruvate (M00001)
Pentose phosphate pathway, non-oxidative phase, fructose-6P => ribose-5P (M00007)
Entner-Doudoroff pathway, glucose-6P => glyceraldehyde-3P + pyruvate (M00008)
Lysine biosynthesis, succinyl-DAP pathway, aspartate => lysine (M00016)
Coenzyme A biosynthesis, pantothenate => CoA (M00120)
Cobalamin biosynthesis, cobyrinate a,c-diamide => cobalamin (M00122)
Denitrification, nitrate => nitrogen (M00529)
Cytochrome bc1 complex respiratory unit (M00151)
Cytochrome c oxidase, prokaryotes (M00155)
Galactonate degradation, De Ley-Doudoroff pathway, galactonate => glycerate-3P (M00552)
Assimilatory nitrate reduction, nitrate => ammonia (M00531)
Isoleucine biosynthesis, threonine => 2-oxobutanoate => isoleucine (M00570)
F-type ATPase, prokaryotes and chloroplasts (M00157)
Leucine biosynthesis, 2-oxoisovalerate => 2-oxoisocaproate (M00432)
Fatty acid biosynthesis, elongation (M00083)
beta-Oxidation (M00087)
Phosphatidylethanolamine (PE) biosynthesis, PA => PS => PE (M00093)
dTDP-L-Rha biosynthesis, Glc-1P => dTDP-L-Rha (M00793)
Lipoic acid biosynthesis, plants and bacteria, octanoyl-ACP => dihydrolipoyl-E2/H (M00881)
Pyrimidine deoxyribonucleotide biosynthesis, UDP => dTTP (M00938)
Proline degradation, proline => glutamate (M00970)
UDP-GlcNAc biosynthesis, prokaryotes, Fru-6P => UDP-GlcNAc (M00909)
Ectoine degradation, ectoine => aspartate (M00919)
UDP-MurNAc biosynthesis, Fru-6P => UDP-MurNAc (M00995)
PreQ1 biosynthesis, GTP => 7-Aminomethyl-7-deazaguanine (M00988)
